Transport, Inner Membrane in an organism or community that the file does not name
Subsystem of YK0002 (franciscozorrilla/melanie_screen_GEMs), a genome-scale metabolic model of an organism or community that the file does not name. It holds 151 reactions and 71 genes.
The model file names no subsystems; reactions are grouped by the subsystem or pathway that their identifiers have in BiGG, VMH, KEGG or MetaCyc, so a group may be only a fragment of its pathway.

- 1,2-Diacyl-sn-glycerol (didodecanoyl, n-C12:0) [periplasm] => 1,2-Diacyl-sn-glycerol (didodecanoyl, n-C12:0) [cytosol]. 1,2 diacylglycerol transport via flipping (periplasm to cytoplasm, n-C12:0), no gene assigned.
- 1,2-Diacyl-sn-glycerol (ditetradec-7-enoyl, n-C14:1) [periplasm] => 1,2-Diacyl-sn-glycerol (ditetradec-7-enoyl, n-C14:1) [cytosol]. 1,2 diacylglycerol transport via flipping (periplasm to cytoplasm, n-C14:1), no gene assigned.
- 1,2-Diacyl-sn-glycerol (dihexadec-9-enoyl, n-C16:1) [periplasm] => 1,2-Diacyl-sn-glycerol (dihexadec-9-enoyl, n-C16:1) [cytosol]. 1,2 diacylglycerol transport via flipping (periplasm to cytoplasm, n-C16:1), no gene assigned.
- 1,2-Diacyl-sn-glycerol (dioctadecanoyl, n-C18:0) [periplasm] => 1,2-Diacyl-sn-glycerol (dioctadecanoyl, n-C18:0) [cytosol]. 1,2 diacylglycerol transport via flipping (periplasm to cytoplasm, n-C18:0), no gene assigned.
- 1,2-Diacyl-sn-glycerol (dioctadec-11-enoyl, n-C18:1) [periplasm] => 1,2-Diacyl-sn-glycerol (dioctadec-11-enoyl, n-C18:1) [cytosol]. 1,2 diacylglycerol transport via flipping (periplasm to cytoplasm, n-C18:1), no gene assigned.
- ATP [cytosol] + H2O [cytosol] + 1,4-alpha-D-glucan [periplasm] => 1,4-alpha-D-glucan [cytosol] + ADP [cytosol] + H+ [cytosol] + Phosphate [cytosol]. 1,4-alpha-D-glucan transport via ABC system (periplasm), encoded by NZ_CP030105_1_719.
- 2-tetradecanoyl-sn-glycerol 3-phosphate [periplasm] => 2-tetradecanoyl-sn-glycerol 3-phosphate [cytosol]. 2-Acyl-sn-glycero-3-phosphatidate (n-C14:0) transporter via facilitated diffusion (periplasm), no gene assigned.
- 2-hexadecanoyl-sn-glycerol 3-phosphate [periplasm] => 2-hexadecanoyl-sn-glycerol 3-phosphate [cytosol]. 2-Acyl-sn-glycero-3-phosphatidate (n-C16:0) transporter via facilitated diffusion (periplasm), no gene assigned.
- 2-hexadec-9-enoyl-sn-glycerol 3-phosphate [periplasm] => 2-hexadec-9-enoyl-sn-glycerol 3-phosphate [cytosol]. 2-Acyl-sn-glycero-3-phosphatidate (n-C16:1) transporter via facilitated diffusion (periplasm), no gene assigned.
- 2-Acyl-sn-glycero-3-phosphoethanolamine (n-C14:1) [periplasm] => 2-Acyl-sn-glycero-3-phosphoethanolamine (n-C14:1) [cytosol]. 2-Acyl-sn-glycero-3-phosphoethanolamine (n-C14:1) transporter via facilitated diffusion (periplasm), no gene assigned.
- 2-Acyl-sn-glycero-3-phosphoethanolamine (n-C16:1) [periplasm] => 2-Acyl-sn-glycero-3-phosphoethanolamine (n-C16:1) [cytosol]. 2-Acyl-sn-glycero-3-phosphoethanolamine (n-C16:1) transporter via facilitated diffusion (periplasm), no gene assigned.
- 2-Acyl-sn-glycero-3-phosphoglycerol (n-C12:0) [periplasm] => 2-Acyl-sn-glycero-3-phosphoglycerol (n-C12:0) [cytosol]. 2-Acyl-sn-glycero-3-phosphoglycerol (n-C12:0) transporter via facilitated diffusion (periplasm), no gene assigned.
- 2-Acyl-sn-glycero-3-phosphoglycerol (n-C14:0) [periplasm] => 2-Acyl-sn-glycero-3-phosphoglycerol (n-C14:0) [cytosol]. 2-Acyl-sn-glycero-3-phosphoglycerol (n-C14:0) transporter via facilitated diffusion (periplasm), no gene assigned.
- 2-Acyl-sn-glycero-3-phosphoglycerol (n-C16:0) [periplasm] => 2-Acyl-sn-glycero-3-phosphoglycerol (n-C16:0) [cytosol]. 2-Acyl-sn-glycero-3-phosphoglycerol (n-C16:0) transporter via facilitated diffusion (periplasm), no gene assigned.
- 2-Acyl-sn-glycero-3-phosphoglycerol (n-C18:0) [periplasm] => 2-Acyl-sn-glycero-3-phosphoglycerol (n-C18:0) [cytosol]. 2-Acyl-sn-glycero-3-phosphoglycerol (n-C18:0) transporter via facilitated diffusion (periplasm), no gene assigned.
- H+ [periplasm] + 2-Dehydro-D-gluconate [periplasm] => H+ [cytosol] + 2-Dehydro-D-gluconate [cytosol]. 2DHGLCNkt tpp, no gene assigned.
- H+ [periplasm] + 3-Oxoadipate [periplasm] <=> H+ [cytosol] + 3-Oxoadipate [cytosol]. 3OXOADPt LPAREN pp RPAREN, no gene assigned.
- H+ [periplasm] + 4-Hydroxyphenylacetate [periplasm] => H+ [cytosol] + 4-Hydroxyphenylacetate [cytosol]. 4 hydroxyphenylacetate transport in via proton symport periplasm, encoded by NZ_CP030105_1_147.
- Phosphoenolpyruvate [cytosol] + N-Acetyl-D-glucosamine [periplasm] => N-Acetyl-D-glucosamine 6-phosphate [cytosol] + Pyruvate [cytosol]. N-Acetyl-D-glucosamine transport via PEP:Pyr PTS  (periplasm), encoded by NZ_CP030105_1_2097.
- Phosphoenolpyruvate [cytosol] + N-Acetyl-D-mannosamine [periplasm] => N-Acetyl-D-mannosamine 6-phosphate [cytosol] + Pyruvate [cytosol]. N-acetyl-D-mannosamine transport via PTS  (periplasm), encoded by (NZ_CP030105_1_164 and NZ_CP030105_1_165) or (NZ_CP030105_1_163 and NZ_CP030105_1_164 and NZ_CP030105_1_165).
- Phosphoenolpyruvate [cytosol] + N-Acetylmuramate [periplasm] => N-acetylmuramate 6-phosphate [cytosol] + Pyruvate [cytosol]. N-acetylmuramate transport via PEP:Pyr PTS (periplasm), no gene assigned.
- Adenosine [periplasm] + H+ [periplasm] <=> Adenosine [cytosol] + H+ [cytosol]. Adenosine transport in via proton symport (periplasm), no gene assigned.
- ATP [cytosol] + H2O [cytosol] + L-Alanine [periplasm] => ADP [cytosol] + L-Alanine [cytosol] + H+ [cytosol] + Phosphate [cytosol]. L-alanine transport via ABC system (periplasm), encoded by NZ_CP030105_1_279 or (NZ_CP030105_1_2107 and NZ_CP030105_1_2108).
- ATP [cytosol] + H2O [cytosol] + D-Alanyl-D-alanine [periplasm] => ADP [cytosol] + D-Alanyl-D-alanine [cytosol] + H+ [cytosol] + Phosphate [cytosol]. D-alanyl-D-alanine (DalaDala) transport via ABC system (periplasm), encoded by NZ_CP030105_1_1516.
- L-Alanine [periplasm] + H+ [periplasm] => L-Alanine [cytosol] + H+ [cytosol]. L-alanine transport in via proton symport (periplasm), encoded by NZ_CP030105_1_2395 or NZ_CP030105_1_2770.
- Arsenite [cytosol] + Sodium [periplasm] => Sodium [cytosol] + Arsenite [periplasm]. Arsenite transporter via sodium antiport (periplasm), no gene assigned.
- H+ [periplasm] + Arsenate [periplasm] <=> Arsenate [cytosol] + H+ [cytosol]. Arsenate reversible transport via symport (periplasm), no gene assigned.
- ATP [cytosol] + H2O [cytosol] + L-Aspartate [periplasm] => ADP [cytosol] + L-Aspartate [cytosol] + H+ [cytosol] + Phosphate [cytosol]. L-aspartate transport via ABC system (periplasm) (EC 3.6.3.21), encoded by NZ_CP030105_1_1623 or NZ_CP030105_1_1717 or NZ_CP030105_1_2293.
- Beta-Alanine [periplasm] + H+ [periplasm] => Beta-Alanine [cytosol] + H+ [cytosol]. Beta-alanine transport in via proton symport (periplasm), encoded by NZ_CP030105_1_2395 or NZ_CP030105_1_2770.
- ATP [cytosol] + H2O [cytosol] + Bicarbonate [periplasm] => ADP [cytosol] + H+ [cytosol] + Bicarbonate [cytosol] + Phosphate [cytosol]. Bicarbonate transport via ABC system (periplasm), encoded by NZ_CP030105_1_1423 and NZ_CP030105_1_1752.
- Butyrate (n-C4:0) [periplasm] + H+ [periplasm] <=> Butyrate (n-C4:0) [cytosol] + H+ [cytosol]. Butyrate transport via proton symport, reversible (periplasm), no gene assigned.
- ATP [cytosol] + H2O [cytosol] + Calcium [periplasm] => ADP [cytosol] + Calcium [cytosol] + H+ [cytosol] + Phosphate [cytosol]. Calcium transport via ABC system (periplasm) (EC 3.6.3.8), encoded by NZ_CP030105_1_2773 or NZ_CP030105_1_851.
- Cadmium [cytosol] + H+ [periplasm] + Potassium [periplasm] => H+ [cytosol] + Potassium [cytosol] + Cadmium [periplasm]. Cadmium (Cd+2) transport out via proton antiport (periplasm), encoded by NZ_CP030105_1_2349.
- Phosphoenolpyruvate [cytosol] + Cellobiose [extracellular space] => Pyruvate [cytosol] + 6pgg c [cytosol]. Cellobiose transport via PEPPyr PTS, encoded by (NZ_CP030105_1_2912 and NZ_CP030105_1_682 and NZ_CP030105_1_683) or (NZ_CP030105_1_47 and NZ_CP030105_1_682 and NZ_CP030105_1_683) or (NZ_CP030105_1_1938 and NZ_CP030105_1_2130 and NZ_CP030105_1_2912 and NZ_CP030105_1_682 and NZ_CP030105_1_683).
- ATP [cytosol] + H2O [cytosol] + Choline [periplasm] => ADP [cytosol] + Choline [cytosol] + H+ [cytosol] + Phosphate [cytosol]. Choline transport via ABC system (periplasm), encoded by NZ_CP030105_1_1933 or NZ_CP030105_1_2989.
- Co2+ [cytosol] + H+ [periplasm] + Potassium [periplasm] => H+ [cytosol] + Potassium [cytosol] + Co2+ [periplasm]. Cobalt transport out via proton antiporter (periplasm), encoded by NZ_CP030105_1_2349.
- ATP [cytosol] + H2O [cytosol] + L-Carnitine [periplasm] => ADP [cytosol] + L-Carnitine [cytosol] + H+ [cytosol] + Phosphate [cytosol]. L-carnitine transport via ABC system (periplasm), encoded by NZ_CP030105_1_2989.
- L-Carnitine [periplasm] + H+ [periplasm] <=> L-Carnitine [cytosol] + H+ [cytosol]. L-carnitine outward transport (H+ antiport), no gene assigned.
- ATP [cytosol] + H2O [cytosol] + Cu2+ [periplasm] => ADP [cytosol] + Cu2+ [cytosol] + H+ [cytosol] + Phosphate [cytosol]. Copper transport via ABC system (periplasm) (EC 3.6.3.4), encoded by NZ_CP030105_1_72.
- D-Alanine [periplasm] + H+ [periplasm] => D-Alanine [cytosol] + H+ [cytosol]. D-alanine transport in via proton symport (periplasm), encoded by NZ_CP030105_1_2395 or NZ_CP030105_1_2770.
- Dihydroxyacetone [periplasm] <=> Dihydroxyacetone [cytosol]. Dihydroxyacetone transport via facilitated diffusion (periplasm), no gene assigned.
- H+ [periplasm] + D-Serine [periplasm] => H+ [cytosol] + D-Serine [cytosol]. D-serine transport in via proton symport (periplasm), encoded by NZ_CP030105_1_2395 or NZ_CP030105_1_2770.
- Fe2+ [cytosol] + H+ [periplasm] + Potassium [periplasm] => H+ [cytosol] + Potassium [cytosol] + Fe2+ [periplasm]. Iron(II) transport out via antiport (periplasm), encoded by NZ_CP030105_1_2349.
- Phosphoenolpyruvate [cytosol] + D-Fructose [periplasm] => D-Fructose 6-phosphate [cytosol] + Pyruvate [cytosol]. Fructose transport via PEP:Pyr PTS (f6p generating) (periplasm), encoded by (NZ_CP030105_1_164 and NZ_CP030105_1_165) or (NZ_CP030105_1_163 and NZ_CP030105_1_164 and NZ_CP030105_1_165).
- Phosphoenolpyruvate [cytosol] + D-Fructose [periplasm] => D-Fructose 1-phosphate [cytosol] + Pyruvate [cytosol]. D-fructose transport via PEP:Pyr PTS (periplasm), encoded by NZ_CP030105_1_2311.
- ATP [cytosol] + H2O [cytosol] + Sn-Glycero-3-phosphocholine [periplasm] => ADP [cytosol] + Sn-Glycero-3-phosphocholine [cytosol] + H+ [cytosol] + Phosphate [cytosol]. Sn-glycerol-3-phosphocholine transport via ABC system (periplasm), encoded by NZ_CP030105_1_719 or (NZ_CP030105_1_719 and NZ_CP030105_1_720).
- ATP [cytosol] + H2O [cytosol] + Sn-Glycero-3-phosphoethanolamine [periplasm] => ADP [cytosol] + Sn-Glycero-3-phosphoethanolamine [cytosol] + H+ [cytosol] + Phosphate [cytosol]. Sn-glycerol-3-phosphoethanolamine transport via ABC system (periplasm), encoded by NZ_CP030105_1_719 or (NZ_CP030105_1_719 and NZ_CP030105_1_720).
- ATP [cytosol] + H2O [cytosol] + Glycerophosphoglycerol [periplasm] => ADP [cytosol] + Glycerophosphoglycerol [cytosol] + H+ [cytosol] + Phosphate [cytosol]. Sn-glycerol-3-phosphoglycerol transport via ABC system (periplasm), encoded by NZ_CP030105_1_719 or (NZ_CP030105_1_719 and NZ_CP030105_1_720).
- ATP [cytosol] + H2O [cytosol] + Sn-Glycero-3-phospho-1-inositol [periplasm] => ADP [cytosol] + Sn-Glycero-3-phospho-1-inositol [cytosol] + H+ [cytosol] + Phosphate [cytosol]. Sn-glycerol-3-phosphoethanolamine transport via ABC system (periplasm), encoded by NZ_CP030105_1_719 or (NZ_CP030105_1_719 and NZ_CP030105_1_720).
- ATP [cytosol] + H2O [cytosol] + Glycerophosphoserine [periplasm] => ADP [cytosol] + Glycerophosphoserine [cytosol] + H+ [cytosol] + Phosphate [cytosol]. Sn-glycerol-3-phosphoserine transport via ABC system (periplasm), encoded by NZ_CP030105_1_719 or (NZ_CP030105_1_719 and NZ_CP030105_1_720).
- D-Galactose [periplasm] + H+ [periplasm] => D-Galactose [cytosol] + H+ [cytosol]. D-galactose transport in via proton symport (periplasm), encoded by NZ_CP030105_1_2370.
- D-Galacturonate [periplasm] + H+ [periplasm] <=> D-Galacturonate [cytosol] + H+ [cytosol]. D-galacturonate transport via proton symport, reversible (periplasm), encoded by NZ_CP030105_1_2370.
- Phosphoenolpyruvate [cytosol] + D-Glucosamine [periplasm] => D-Glucosamine 6-phosphate [cytosol] + Pyruvate [cytosol]. D-glucosamine transport via PEP:Pyr PTS (periplasm), encoded by (NZ_CP030105_1_164 and NZ_CP030105_1_165) or (NZ_CP030105_1_163 and NZ_CP030105_1_164 and NZ_CP030105_1_165).
- ATP [cytosol] + H2O [cytosol] + D-Glucose [periplasm] => ADP [cytosol] + D-Glucose [cytosol] + H+ [cytosol] + Phosphate [cytosol]. D-glucose transport via ABC system (periplasm) (EC 3.6.3.17), encoded by NZ_CP030105_1_719.
- D-Gluconate [periplasm] + H+ [periplasm] <=> D-Gluconate [cytosol] + H+ [cytosol]. D-gluconate transport via proton symport, reversible (periplasm), encoded by NZ_CP030105_1_663.
- Phosphoenolpyruvate [cytosol] + D-Glucose [periplasm] => D-Glucose 6-phosphate [cytosol] + Pyruvate [cytosol]. D-glucose transport via PEP:Pyr PTS (periplasm), encoded by (NZ_CP030105_1_164 and NZ_CP030105_1_165) or (NZ_CP030105_1_163 and NZ_CP030105_1_164 and NZ_CP030105_1_165).
- D-Glucose [periplasm] + H+ [periplasm] => D-Glucose [cytosol] + H+ [cytosol]. D-glucose transport in via proton symport (periplasm), encoded by NZ_CP030105_1_2370.
- D-Glucuronate [periplasm] + H+ [periplasm] <=> D-Glucuronate [cytosol] + H+ [cytosol]. D-glucuronate transport via proton symport, reversible (periplasm), encoded by NZ_CP030105_1_2370.
- ATP [cytosol] + H2O [cytosol] + L-Glutamine [periplasm] => ADP [cytosol] + L-Glutamine [cytosol] + H+ [cytosol] + Phosphate [cytosol]. L-glutamine transport via ABC system (periplasm) (EC 3.6.3.21), encoded by NZ_CP030105_1_1623 or NZ_CP030105_1_279 or (NZ_CP030105_1_1622 and NZ_CP030105_1_1623) or (NZ_CP030105_1_1623 and NZ_CP030105_1_303).
- ATP [cytosol] + H2O [cytosol] + L-Glutamate [periplasm] => ADP [cytosol] + L-Glutamate [cytosol] + H+ [cytosol] + Phosphate [cytosol]. L-glutamate transport via ABC system (periplasm) (EC 3.6.3.21), encoded by NZ_CP030105_1_1623 or NZ_CP030105_1_1717 or NZ_CP030105_1_2293.
- L-Glutamate [periplasm] + H+ [periplasm] <=> L-Glutamate [cytosol] + H+ [cytosol]. L-glutamate transport via proton symport, reversible (periplasm), no gene assigned.
- ATP [cytosol] + H2O [cytosol] + Glycine betaine [periplasm] => ADP [cytosol] + Glycine betaine [cytosol] + H+ [cytosol] + Phosphate [cytosol]. Glycine betaine transport via ABC system (periplasm), encoded by NZ_CP030105_1_1933 or NZ_CP030105_1_2989.
- ATP [cytosol] + H2O [cytosol] + Glycerol 2-phosphate [periplasm] => ADP [cytosol] + Glycerol 2-phosphate [cytosol] + H+ [cytosol] + Phosphate [cytosol]. Sn-Glycerol 2-phosphate transport via ABC system (periplasm), encoded by NZ_CP030105_1_719 or (NZ_CP030105_1_719 and NZ_CP030105_1_720).
- ATP [cytosol] + H2O [cytosol] + Glycerol 3-phosphate [periplasm] => ADP [cytosol] + Glycerol 3-phosphate [cytosol] + H+ [cytosol] + Phosphate [cytosol]. Sn-Glycerol 3-phosphate transport via ABC system (periplasm) (EC 3.6.3.20), encoded by NZ_CP030105_1_719 or (NZ_CP030105_1_719 and NZ_CP030105_1_720).
- Glycerol [cytosol] <=> Glycerol [periplasm]. Glycerol transport via channel (periplasm), spontaneous (no gene).
- Glycine [periplasm] + H+ [periplasm] => Glycine [cytosol] + H+ [cytosol]. Glycine transport in via proton symport (periplasm), encoded by NZ_CP030105_1_2395 or NZ_CP030105_1_2770.
- Guanosine [periplasm] + H+ [periplasm] => Guanosine [cytosol] + H+ [cytosol]. Guanosine transport in via proton symport (periplasm), no gene assigned.
- H2O [periplasm] <=> H2O [cytosol]. H2O transport via diffusion (periplasm), encoded by NZ_CP030105_1_2480 (can also be spontaneous).
- 3-hydroxycinnamic acid [periplasm] + H+ [periplasm] <=> 3-hydroxycinnamic acid [cytosol] + H+ [cytosol]. 3-hydroxycinnamic acid transport via proton symport, reversible (periplasm), encoded by NZ_CP030105_1_1729.
- ATP [cytosol] + H2O [cytosol] + L-Histidine [periplasm] => ADP [cytosol] + H+ [cytosol] + L-Histidine [cytosol] + Phosphate [cytosol]. L-histidine transport via ABC system (periplasm) (EC 3.6.3.21), encoded by NZ_CP030105_1_1717 or NZ_CP030105_1_225 or NZ_CP030105_1_279 or (NZ_CP030105_1_1623 and NZ_CP030105_1_303).
- 3-(3-hydroxy-phenyl)propionate [periplasm] + H+ [periplasm] <=> 3-(3-hydroxy-phenyl)propionate [cytosol] + H+ [cytosol]. 3-(3-hydroxyphenyl)propionate transport via proton symport, reversible (periplasm), encoded by NZ_CP030105_1_1729.
- ATP [cytosol] + H2O [cytosol] + L-Isoleucine [periplasm] => ADP [cytosol] + H+ [cytosol] + L-Isoleucine [cytosol] + Phosphate [cytosol]. L-isoleucine transport via ABC system (periplasm), encoded by NZ_CP030105_1_1717 or (NZ_CP030105_1_2107 and NZ_CP030105_1_2108) or (NZ_CP030105_1_2107 and NZ_CP030105_1_2108 and NZ_CP030105_1_2109).
- Myo-Inositol [periplasm] + Sodium [periplasm] => Myo-Inositol [cytosol] + Sodium [cytosol]. Na+/myo-inositol symporter (periplasm), encoded by NZ_CP030105_1_2563.
- ATP [cytosol] + H2O [cytosol] + KDO(2)-lipid IV(A) [cytosol] => ADP [cytosol] + H+ [cytosol] + Phosphate [cytosol] + KDO(2)-lipid IV(A) [periplasm]. KDO(2)-lipid IV A transport via ABC system (periplasm), encoded by NZ_CP030105_1_1695 or NZ_CP030105_1_2156 or NZ_CP030105_1_2636.
- L-alanine-D-glutamate [periplasm] + H+ [periplasm] => L-alanine-D-glutamate [cytosol] + H+ [cytosol]. L-alanyl-D-glutamate transport in via proton symport (periplasm), encoded by NZ_CP030105_1_137.
- Lactose [cytosol] + H+ [periplasm] => H+ [cytosol] + Lactose [periplasm]. Lactose transport via proton aniport (periplasm), encoded by NZ_CP030105_1_2189.
- ATP [cytosol] + H2O [cytosol] + L-Leucine [periplasm] => ADP [cytosol] + H+ [cytosol] + L-Leucine [cytosol] + Phosphate [cytosol]. L-leucine transport via ABC system (periplasm), encoded by NZ_CP030105_1_1717 or NZ_CP030105_1_279 or (NZ_CP030105_1_2107 and NZ_CP030105_1_2108) or (NZ_CP030105_1_2107 and NZ_CP030105_1_2108 and NZ_CP030105_1_2109).
- H+ [periplasm] + L-Lyxose [periplasm] => H+ [cytosol] + L-Lyxose [cytosol]. L-Lyxose transport via proton symport (periplasm), no gene assigned.
- ATP [cytosol] + H2O [cytosol] + Maltose [periplasm] => ADP [cytosol] + H+ [cytosol] + Maltose [cytosol] + Phosphate [cytosol]. Maltose transport via ABC system (periplasm) (EC 3.6.3.19), encoded by NZ_CP030105_1_719.
- ATP [cytosol] + H2O [cytosol] + Maltohexaose [periplasm] => ADP [cytosol] + H+ [cytosol] + Maltohexaose [cytosol] + Phosphate [cytosol]. Maltohexaose transport via ABC system (periplasm), encoded by NZ_CP030105_1_719.
- Phosphoenolpyruvate [cytosol] + 2(alpha-D-Mannosyl)-D-glycerate [periplasm] => 2(alpha-D-Mannosyl-6-phosphate)-D-glycerate [cytosol] + Pyruvate [cytosol]. 2-O-alpha-mannosyl-D-glycerate transport via PEP:Pyr PTS (periplasm), encoded by NZ_CP030105_1_2311.
- H+ [periplasm] + S-Methyl-L-methionine [periplasm] => H+ [cytosol] + S-Methyl-L-methionine [cytosol]. S-methylmethionine permease (periplasm), encoded by NZ_CP030105_1_700.
- Nitrogen [periplasm] <=> Nitrogen [cytosol]. Nitrogen exchange, diffusion (periplasm), no gene assigned.
- Nickel [cytosol] + H+ [periplasm] + Potassium [periplasm] => H+ [cytosol] + Potassium [cytosol] + Nickel [periplasm]. Nickel transport out via antiport (periplasm), encoded by NZ_CP030105_1_2349.
- NMN [periplasm] => NMN [cytosol]. NMN permease (periplasm), encoded by NZ_CP030105_1_144.
- ATP [cytosol] + H2O [cytosol] + Nitrate [periplasm] => ADP [cytosol] + H+ [cytosol] + Nitrate [cytosol] + Phosphate [cytosol]. Nitrate transport via ABC system (periplasm) (EC 3.6.3.26), encoded by NZ_CP030105_1_1423 and NZ_CP030105_1_1752.
- ATP [cytosol] + H2O [cytosol] + 1,2-didodecanoyl-sn-glycerol 3-phosphate [cytosol] => ADP [cytosol] + H+ [cytosol] + Phosphate [cytosol] + 1,2-didodecanoyl-sn-glycerol 3-phosphate [periplasm]. Phosphatidate transport via ABC system (n-C12:0, periplasm), encoded by NZ_CP030105_1_1695 or NZ_CP030105_1_2156 or NZ_CP030105_1_2636.
- ATP [cytosol] + H2O [cytosol] + 1,2-ditetradecanoyl-sn-glycerol 3-phosphate [cytosol] => ADP [cytosol] + H+ [cytosol] + Phosphate [cytosol] + 1,2-ditetradecanoyl-sn-glycerol 3-phosphate [periplasm]. Phosphatidate transport via ABC system (n-C14:0, periplasm), encoded by NZ_CP030105_1_1695 or NZ_CP030105_1_2156 or NZ_CP030105_1_2636.
- ATP [cytosol] + H2O [cytosol] + 1,2-ditetradec-7-enoyl-sn-glycerol 3-phosphate [cytosol] => ADP [cytosol] + H+ [cytosol] + Phosphate [cytosol] + 1,2-ditetradec-7-enoyl-sn-glycerol 3-phosphate [periplasm]. Phosphatidate transport via ABC system (n-C14:1, periplasm), encoded by NZ_CP030105_1_1695 or NZ_CP030105_1_2156 or NZ_CP030105_1_2636.
- ATP [cytosol] + H2O [cytosol] + 1,2-dihexadecanoyl-sn-glycerol 3-phosphate [cytosol] => ADP [cytosol] + H+ [cytosol] + Phosphate [cytosol] + 1,2-dihexadecanoyl-sn-glycerol 3-phosphate [periplasm]. Phosphatidate transport via ABC system (n-C16:0, periplasm), encoded by NZ_CP030105_1_1695 or NZ_CP030105_1_2156 or NZ_CP030105_1_2636.
- ATP [cytosol] + H2O [cytosol] + 1,2-dihexadec-9-enoyl-sn-glycerol 3-phosphate [cytosol] => ADP [cytosol] + H+ [cytosol] + Phosphate [cytosol] + 1,2-dihexadec-9-enoyl-sn-glycerol 3-phosphate [periplasm]. Phosphatidate transport via ABC system (n-C16:1, periplasm), encoded by NZ_CP030105_1_1695 or NZ_CP030105_1_2156 or NZ_CP030105_1_2636.
- ATP [cytosol] + H2O [cytosol] + 1,2-dioctadecanoyl-sn-glycerol 3-phosphate [cytosol] => ADP [cytosol] + H+ [cytosol] + Phosphate [cytosol] + 1,2-dioctadecanoyl-sn-glycerol 3-phosphate [periplasm]. Phosphatidate transport via ABC system (n-C18:0, periplasm), encoded by NZ_CP030105_1_1695 or NZ_CP030105_1_2156 or NZ_CP030105_1_2636.
- ATP [cytosol] + H2O [cytosol] + 1,2-dioctadec-11-enoyl-sn-glycerol 3-phosphate [cytosol] => ADP [cytosol] + H+ [cytosol] + Phosphate [cytosol] + 1,2-dioctadec-11-enoyl-sn-glycerol 3-phosphate [periplasm]. Phosphatidate transport via ABC system (n-C18:1, periplasm), encoded by NZ_CP030105_1_1695 or NZ_CP030105_1_2156 or NZ_CP030105_1_2636.
- ATP [cytosol] + H2O [cytosol] + Phosphatidylethanolamine (didodecanoyl, n-C12:0) [cytosol] => ADP [cytosol] + H+ [cytosol] + Phosphate [cytosol] + Phosphatidylethanolamine (didodecanoyl, n-C12:0) [periplasm]. Phosphatidylethanolamine transport via ABC system (n-C12:0, periplasm), encoded by NZ_CP030105_1_1695 or NZ_CP030105_1_2156 or NZ_CP030105_1_2636.
- ATP [cytosol] + H2O [cytosol] + Phosphatidylethanolamine (ditetradecanoyl, n-C14:0) [cytosol] => ADP [cytosol] + H+ [cytosol] + Phosphate [cytosol] + Phosphatidylethanolamine (ditetradecanoyl, n-C14:0) [periplasm]. Phosphatidylethanolamine transport via ABC system (n-C14:0, periplasm), encoded by NZ_CP030105_1_1695 or NZ_CP030105_1_2156 or NZ_CP030105_1_2636.
- ATP [cytosol] + H2O [cytosol] + Phosphatidylethanolamine (ditetradec-7-enoyl, n-C14:1) [cytosol] => ADP [cytosol] + H+ [cytosol] + Phosphate [cytosol] + Phosphatidylethanolamine (ditetradec-7-enoyl, n-C14:1) [periplasm]. Phosphatidylethanolamine transport via ABC system (n-C14:1, periplasm), encoded by NZ_CP030105_1_1695 or NZ_CP030105_1_2156 or NZ_CP030105_1_2636.
- ATP [cytosol] + H2O [cytosol] + Phosphatidylethanolamine (dihexadecanoyl, n-C16:0) [cytosol] => ADP [cytosol] + H+ [cytosol] + Phosphate [cytosol] + Phosphatidylethanolamine (dihexadecanoyl, n-C16:0) [periplasm]. Phosphatidylethanolamine transport via ABC system (n-C16:0, periplasm), encoded by NZ_CP030105_1_1695 or NZ_CP030105_1_2156 or NZ_CP030105_1_2636.
- ATP [cytosol] + H2O [cytosol] + Phosphatidylethanolamine (dihexadec-9enoyl, n-C16:1) [cytosol] => ADP [cytosol] + H+ [cytosol] + Phosphate [cytosol] + Phosphatidylethanolamine (dihexadec-9enoyl, n-C16:1) [periplasm]. Phosphatidylethanolamine transport via ABC system (n-C16:1, periplasm), encoded by NZ_CP030105_1_1695 or NZ_CP030105_1_2156 or NZ_CP030105_1_2636.
- ATP [cytosol] + H2O [cytosol] + Phosphatidylethanolamine (dioctadecanoyl, n-C18:0) [cytosol] => ADP [cytosol] + H+ [cytosol] + Phosphate [cytosol] + Phosphatidylethanolamine (dioctadecanoyl, n-C18:0) [periplasm]. Phosphatidylethanolamine transport via ABC system (n-C18:0, periplasm), encoded by NZ_CP030105_1_1695 or NZ_CP030105_1_2156 or NZ_CP030105_1_2636.
- ATP [cytosol] + H2O [cytosol] + Phosphatidylethanolamine (dioctadec-11-enoyl, n-C18:1) [cytosol] => ADP [cytosol] + H+ [cytosol] + Phosphate [cytosol] + Phosphatidylethanolamine (dioctadec-11-enoyl, n-C18:1) [periplasm]. Phosphatidylethanolamine transport via ABC system (n-C18:1, periplasm), encoded by NZ_CP030105_1_1695 or NZ_CP030105_1_2156 or NZ_CP030105_1_2636.
- ATP [cytosol] + H2O [cytosol] + Phosphatidylglycerol (didodecanoyl, n-C12:0) [cytosol] => ADP [cytosol] + H+ [cytosol] + Phosphate [cytosol] + Phosphatidylglycerol (didodecanoyl, n-C12:0) [periplasm]. Phosphatidylglycerol transport via ABC system (n-C12:0, periplasm), encoded by NZ_CP030105_1_1695 or NZ_CP030105_1_2156 or NZ_CP030105_1_2636.
- ATP [cytosol] + H2O [cytosol] + Phosphatidylglycerol (ditetradecanoyl, n-C14:0) [cytosol] => ADP [cytosol] + H+ [cytosol] + Phosphate [cytosol] + Phosphatidylglycerol (ditetradecanoyl, n-C14:0) [periplasm]. Phosphatidylglycerol transport via ABC system (n-C14:0, periplasm), encoded by NZ_CP030105_1_1695 or NZ_CP030105_1_2156 or NZ_CP030105_1_2636.
- ATP [cytosol] + H2O [cytosol] + Phosphatidylglycerol (ditetradec-7-enoyl, n-C14:1) [cytosol] => ADP [cytosol] + H+ [cytosol] + Phosphate [cytosol] + Phosphatidylglycerol (ditetradec-7-enoyl, n-C14:1) [periplasm]. Phosphatidylglycerol transport via ABC system (n-C14:1, periplasm), encoded by NZ_CP030105_1_1695 or NZ_CP030105_1_2156 or NZ_CP030105_1_2636.
- ATP [cytosol] + H2O [cytosol] + Phosphatidylglycerol (dihexadecanoyl, n-C16:0) [cytosol] => ADP [cytosol] + H+ [cytosol] + Phosphate [cytosol] + Phosphatidylglycerol (dihexadecanoyl, n-C16:0) [periplasm]. Phosphatidylglycerol transport via ABC system (n-C16:0, periplasm), encoded by NZ_CP030105_1_1695 or NZ_CP030105_1_2156 or NZ_CP030105_1_2636.
- ATP [cytosol] + H2O [cytosol] + Phosphatidylglycerol (dihexadec-9-enoyl, n-C16:1) [cytosol] => ADP [cytosol] + H+ [cytosol] + Phosphate [cytosol] + Phosphatidylglycerol (dihexadec-9-enoyl, n-C16:1) [periplasm]. Phosphatidylglycerol transport via ABC system (n-C16:1, periplasm), encoded by NZ_CP030105_1_1695 or NZ_CP030105_1_2156 or NZ_CP030105_1_2636.
- ATP [cytosol] + H2O [cytosol] + Phosphatidylglycerol (dioctadecanoyl, n-C18:0) [cytosol] => ADP [cytosol] + H+ [cytosol] + Phosphate [cytosol] + Phosphatidylglycerol (dioctadecanoyl, n-C18:0) [periplasm]. Phosphatidylglycerol transport via ABC system (n-C18:0, periplasm), encoded by NZ_CP030105_1_1695 or NZ_CP030105_1_2156 or NZ_CP030105_1_2636.
- ATP [cytosol] + H2O [cytosol] + Phosphatidylglycerol (dioctadec-11-enoyl, n-C18:1) [cytosol] => ADP [cytosol] + H+ [cytosol] + Phosphate [cytosol] + Phosphatidylglycerol (dioctadec-11-enoyl, n-C18:1) [periplasm]. Phosphatidylglycerol transport via ABC system (n-C18:1, periplasm), encoded by NZ_CP030105_1_1695 or NZ_CP030105_1_2156 or NZ_CP030105_1_2636.
- ATP [cytosol] + H2O [cytosol] + Phosphatidylglycerophosphate (didodecanoyl, n-C12:0) [cytosol] => ADP [cytosol] + H+ [cytosol] + Phosphate [cytosol] + Phosphatidylglycerophosphate (didodecanoyl, n-C12:0) [periplasm]. Phosphatidylglycerophosphate transport via ABC system (n-C12:0, periplasm), encoded by NZ_CP030105_1_1695 or NZ_CP030105_1_2156 or NZ_CP030105_1_2636.
- ATP [cytosol] + H2O [cytosol] + Phosphatidylglycerophosphate (ditetradec-7-enoyl, n-C14:1) [cytosol] => ADP [cytosol] + H+ [cytosol] + Phosphate [cytosol] + Phosphatidylglycerophosphate (ditetradec-7-enoyl, n-C14:1) [periplasm]. Phosphatidylglycerophosphate transport via ABC system (n-C14:1, periplasm), encoded by NZ_CP030105_1_1695 or NZ_CP030105_1_2156 or NZ_CP030105_1_2636.
- ATP [cytosol] + H2O [cytosol] + Phosphatidylglycerophosphate (dihexadec-9-enoyl, n-C16:1) [cytosol] => ADP [cytosol] + H+ [cytosol] + Phosphate [cytosol] + Phosphatidylglycerophosphate (dihexadec-9-enoyl, n-C16:1) [periplasm]. Phosphatidylglycerophosphate transport via ABC system (n-C16:1, periplasm), encoded by NZ_CP030105_1_1695 or NZ_CP030105_1_2156 or NZ_CP030105_1_2636.
- ATP [cytosol] + H2O [cytosol] + Phosphatidylglycerophosphate (dioctadec-11-enoyl, n-C18:1) [cytosol] => ADP [cytosol] + H+ [cytosol] + Phosphate [cytosol] + Phosphatidylglycerophosphate (dioctadec-11-enoyl, n-C18:1) [periplasm]. Phosphatidylglycerophosphate transport via ABC system (n-C18:1, periplasm), encoded by NZ_CP030105_1_1695 or NZ_CP030105_1_2156 or NZ_CP030105_1_2636.
- ATP [cytosol] + H2O [cytosol] + L-Proline [periplasm] => ADP [cytosol] + H+ [cytosol] + Phosphate [cytosol] + L-Proline [cytosol]. L-proline transport via ABC system (periplasm), encoded by NZ_CP030105_1_1717 or NZ_CP030105_1_2243 or NZ_CP030105_1_279 or NZ_CP030105_1_2989.
- H+ [periplasm] + L-Proline [periplasm] <=> H+ [cytosol] + L-Proline [cytosol]. L-proline reversible transport via proton symport (periplasm), no gene assigned.
- ATP [cytosol] + H2O [cytosol] + Putrescine [periplasm] => ADP [cytosol] + H+ [cytosol] + Phosphate [cytosol] + Putrescine [cytosol]. Putrescine transport via ABC system (periplasm) (EC 3.6.3.31), encoded by NZ_CP030105_1_1167 or NZ_CP030105_1_730.
- ATP [cytosol] + H2O [cytosol] + D-Ribose [periplasm] => ADP [cytosol] + H+ [cytosol] + Phosphate [cytosol] + D-Ribose [cytosol]. D-ribose transport via ABC system (periplasm) (EC 3.6.3.17), encoded by NZ_CP030105_1_2099 or NZ_CP030105_1_2638 or NZ_CP030105_1_747.
- ATP [cytosol] + H2O [cytosol] + Salmochelin-S4 [cytosol] => ADP [cytosol] + H+ [cytosol] + Phosphate [cytosol] + Salmochelin-S4 [periplasm]. Salmochelin S4 transport via ABC system periplasm, no gene assigned.
- Phosphoenolpyruvate [cytosol] + Salicin [periplasm] => Pyruvate [cytosol] + Salicin 6-phosphate [cytosol]. Salicin transport via PEPPyr  periplasm, encoded by NZ_CP030105_1_50 or (NZ_CP030105_1_1939 and NZ_CP030105_1_50) or (NZ_CP030105_1_1939 and NZ_CP030105_1_2515 and NZ_CP030105_1_50).
- H+ [periplasm] + L-Serine [periplasm] <=> H+ [cytosol] + L-Serine [cytosol]. L-serine reversible transport via proton symport (periplasm), encoded by NZ_CP030105_1_88.
- ATP [cytosol] + H2O [cytosol] + Sulfite [periplasm] => ADP [cytosol] + H+ [cytosol] + Phosphate [cytosol] + Sulfite [cytosol]. Sulfite transport via ABC system (periplasm), encoded by NZ_CP030105_1_1167.
- ATP [cytosol] + H2O [cytosol] + L-Threonine [periplasm] => ADP [cytosol] + H+ [cytosol] + Phosphate [cytosol] + L-Threonine [cytosol]. L-threonine transport via ABC system (periplasm), encoded by NZ_CP030105_1_2107 and NZ_CP030105_1_2108.
- Toluene [periplasm] <=> Toluene [cytosol]. Toluene transport via diffusion, no gene assigned.
- H+ [periplasm] + Uridine [periplasm] <=> H+ [cytosol] + Uridine [cytosol]. Uridine transport in via proton symport (periplasm), no gene assigned.
- ATP [cytosol] + H2O [cytosol] + L-Valine [periplasm] => ADP [cytosol] + H+ [cytosol] + Phosphate [cytosol] + L-Valine [cytosol]. L-valine transport via ABC system (periplasm), encoded by NZ_CP030105_1_1717 or (NZ_CP030105_1_2107 and NZ_CP030105_1_2108) or (NZ_CP030105_1_2107 and NZ_CP030105_1_2108 and NZ_CP030105_1_2109).
- H+ [periplasm] + L-Valine [periplasm] <=> H+ [cytosol] + L-Valine [cytosol]. L-valine reversible transport via proton symport (periplasm), no gene assigned.
- H+ [periplasm] + Vanillate [periplasm] <=> H+ [cytosol] + Vanillate [cytosol]. Vanillateproton symport transport, encoded by NZ_CP030105_1_1729.
- H+ [periplasm] + Vanillin [periplasm] <=> H+ [cytosol] + Vanillin [cytosol]. Vanillinproton symport transport, encoded by NZ_CP030105_1_1729.
- H+ [periplasm] + D-Xylose [periplasm] => H+ [cytosol] + D-Xylose [cytosol]. D-xylose transport in via proton symport (periplasm), encoded by NZ_CP030105_1_2958.
- Zinc [cytosol] + H+ [periplasm] + Potassium [periplasm] => H+ [cytosol] + Potassium [cytosol] + Zinc [periplasm]. Zinc transport out via antiport (periplasm), encoded by NZ_CP030105_1_2349.
- L-Arabinose [periplasm] + H+ [periplasm] <=> L-Arabinose [cytosol] + H+ [cytosol]. L-arabinose transport via proton symport (periplasm), no gene assigned.
- L-Arabinose [cytosol] + H+ [periplasm] => H+ [cytosol] + L-Arabinose [periplasm]. L-arabinose transport via proton antiport (periplasm), encoded by NZ_CP030105_1_2189.
- ATP [cytosol] + H2O [cytosol] + L-Arginine [periplasm] => ADP [cytosol] + L-Arginine [cytosol] + H+ [cytosol] + Phosphate [cytosol]. L-arginine transport via ABC system (periplasm) (EC 3.6.3.21), encoded by NZ_CP030105_1_1204 or NZ_CP030105_1_1622 or NZ_CP030105_1_1717 or NZ_CP030105_1_225 or (NZ_CP030105_1_1623 and NZ_CP030105_1_303).
- Ornithine [cytosol] + L-Arginine [periplasm] <=> L-Arginine [cytosol] + Ornithine [periplasm]. Arginine/ornithine antiporter (periplasm), no gene assigned.
- L-Arginine [cytosol] + H+ [periplasm] => H+ [cytosol] + L-Arginine [periplasm]. L-arginine transport out via proton antiport (cytoplasm to periplasm), encoded by NZ_CP030105_1_828.
- ATP [cytosol] + H2O [cytosol] + Ornithine [periplasm] => ADP [cytosol] + H+ [cytosol] + Ornithine [cytosol] + Phosphate [cytosol]. Ornithine transport via ABC system (periplasm) (EC 3.6.3.21), encoded by NZ_CP030105_1_225.
- ATP [cytosol] + H2O [cytosol] + Chromate [periplasm] => ADP [cytosol] + H+ [cytosol] + Phosphate [cytosol] + Chromate [cytosol]. Chromate transport via ABC system (periplasm), encoded by NZ_CP030105_1_1167.
- H+ [periplasm] + Chromate [cytosol] => H+ [cytosol] + Chromate [periplasm]. Chromate transport out via proton antiport (cytoplasm to periplasm), no gene assigned.
- ATP [cytosol] + L-Cysteine [cytosol] + H2O [cytosol] => ADP [cytosol] + H+ [cytosol] + Phosphate [cytosol] + L-Cysteine [periplasm]. L-cysteine export via ABC system (cytoplasm to periplasm) (EC 3.6.3.21), encoded by NZ_CP030105_1_564 and NZ_CP030105_1_565.
- ATP [cytosol] + H2O [cytosol] + L-Cysteine [periplasm] => ADP [cytosol] + L-Cysteine [cytosol] + H+ [cytosol] + Phosphate [cytosol]. L-cysteine uptake via ABC system (periplasm) (EC 3.6.3.21), encoded by NZ_CP030105_1_1622 and NZ_CP030105_1_225.
- ATP [cytosol] + H2O [cytosol] + D Arabinose [periplasm] => ADP [cytosol] + H+ [cytosol] + Phosphate [cytosol] + D Arabinose [cytosol]. D-arabinose transport via ABC system (periplasm), no gene assigned.
- H+ [periplasm] + D Arabinose [cytosol] => H+ [cytosol] + D Arabinose [periplasm]. D-arabinose transport via proton antiport (periplasm), encoded by NZ_CP030105_1_2189 or NZ_CP030105_1_2830.
- ATP [cytosol] + Reduced glutathione [cytosol] + H2O [cytosol] => ADP [cytosol] + H+ [cytosol] + Phosphate [cytosol] + Reduced glutathione [periplasm]. Glutathione export via ABC system (cytoplasm to periplasm), encoded by NZ_CP030105_1_2042 or (NZ_CP030105_1_564 and NZ_CP030105_1_565).
- ATP [cytosol] + H2O [cytosol] + Reduced glutathione [periplasm] => ADP [cytosol] + Reduced glutathione [cytosol] + H+ [cytosol] + Phosphate [cytosol]. Reduced glutathione via ABC system (periplasm), encoded by NZ_CP030105_1_677.
- ATP [cytosol] + H2O [cytosol] + L-Lysine [periplasm] => ADP [cytosol] + H+ [cytosol] + L-Lysine [cytosol] + Phosphate [cytosol]. L-lysine transport via ABC system (periplasm) (EC 3.6.3.21), encoded by NZ_CP030105_1_1623 or NZ_CP030105_1_2123 or NZ_CP030105_1_225 or (NZ_CP030105_1_1623 and NZ_CP030105_1_303).
- L-Lysine [cytosol] + H+ [periplasm] => H+ [cytosol] + L-Lysine [periplasm]. L-lysine transport out via proton antiport (cytoplasm to periplasm), encoded by NZ_CP030105_1_828.
- H+ [periplasm] + L-Lysine [periplasm] => H+ [cytosol] + L-Lysine [cytosol]. L-lysine transport in via proton symport (periplasm), encoded by NZ_CP030105_1_472.
- H+ [periplasm] + Melibiose [periplasm] => H+ [cytosol] + Melibiose [cytosol]. Melibiose transport in via symport (periplasm), encoded by NZ_CP030105_1_2483 or NZ_CP030105_1_2500.
- Melibiose [cytosol] + H+ [periplasm] => H+ [cytosol] + Melibiose [periplasm]. Melibiose transport in via antiport (periplasm), encoded by NZ_CP030105_1_2189.
- ATP [cytosol] + H2O [cytosol] + Spermidine [periplasm] => ADP [cytosol] + H+ [cytosol] + Phosphate [cytosol] + Spermidine [cytosol]. Spermidine transport via ABC system (periplasm) (EC 3.6.3.31), encoded by NZ_CP030105_1_1167 or NZ_CP030105_1_730.
- Spermidine [cytosol] + H+ [periplasm] => H+ [cytosol] + Spermidine [periplasm]. Spermidine transport out via proton antiport (periplasm), encoded by NZ_CP030105_1_2352 and NZ_CP030105_1_2353.
- 3 H+ [periplasm] + Succinate [periplasm] => 3 H+ [cytosol] + Succinate [cytosol]. Succintate transport via proton symport (3 H) (periplasm), no gene assigned.
- Succinate [cytosol] + L-tartrate [periplasm] <=> L-tartrate [cytosol] + Succinate [periplasm]. Tartrate/succinate antiporter (periplasm), no gene assigned.

Genes: NZ_CP030105_1_719, NZ_CP030105_1_147, NZ_CP030105_1_2097, NZ_CP030105_1_164, NZ_CP030105_1_165, NZ_CP030105_1_163, NZ_CP030105_1_279, NZ_CP030105_1_2107, NZ_CP030105_1_2108, NZ_CP030105_1_1516, NZ_CP030105_1_2395, NZ_CP030105_1_2770, NZ_CP030105_1_2189, NZ_CP030105_1_1204, NZ_CP030105_1_1622, NZ_CP030105_1_1717, NZ_CP030105_1_225, NZ_CP030105_1_1623, NZ_CP030105_1_303, NZ_CP030105_1_828, NZ_CP030105_1_2293, NZ_CP030105_1_1423, NZ_CP030105_1_1752, NZ_CP030105_1_2773, NZ_CP030105_1_851, NZ_CP030105_1_2349, NZ_CP030105_1_2912, NZ_CP030105_1_682, NZ_CP030105_1_683, NZ_CP030105_1_47, NZ_CP030105_1_1938, NZ_CP030105_1_2130, NZ_CP030105_1_1933, NZ_CP030105_1_2989, NZ_CP030105_1_1167, NZ_CP030105_1_72, NZ_CP030105_1_564, NZ_CP030105_1_565, NZ_CP030105_1_2830, NZ_CP030105_1_2311, NZ_CP030105_1_720, NZ_CP030105_1_2370, NZ_CP030105_1_663, NZ_CP030105_1_2042, NZ_CP030105_1_677, NZ_CP030105_1_2480, NZ_CP030105_1_1729, NZ_CP030105_1_2109, NZ_CP030105_1_2563, NZ_CP030105_1_1695, NZ_CP030105_1_2156, NZ_CP030105_1_2636, NZ_CP030105_1_137, NZ_CP030105_1_2123, NZ_CP030105_1_472, NZ_CP030105_1_2483, NZ_CP030105_1_2500, NZ_CP030105_1_700, NZ_CP030105_1_144, NZ_CP030105_1_2243, NZ_CP030105_1_730, NZ_CP030105_1_2099, NZ_CP030105_1_2638, NZ_CP030105_1_747, NZ_CP030105_1_50, NZ_CP030105_1_1939, NZ_CP030105_1_2515, NZ_CP030105_1_88, NZ_CP030105_1_2352, NZ_CP030105_1_2353, NZ_CP030105_1_2958